# 2-Oxocarboxylic acid metabolism - Butyricimonas virosa
KEGG pathway bvir01210
Organism: Butyricimonas virosa (Prokaryotes > Bacteria > Bacteroidota > Butyricimonas)
Genes are placed on KEGG's reference pathway by orthology. The organism may not use every step.
Class: Pathway map

Pyruvate oxidation, pyruvate => acetyl-CoA (module M00307, complete in this genome):
(1) Pyruvate + Thiamin diphosphate => 2-(alpha-Hydroxyethyl)thiamine diphosphate. Reaction R00014. No gene is listed for this step.
(2) 2-(alpha-Hydroxyethyl)thiamine diphosphate + Enzyme N6-(lipoyl)lysine => [Dihydrolipoyllysine-residue acetyltransferase] S-acetyldihydrolipoyllysine + Thiamin diphosphate. Reaction R03270. No gene is listed for this step.
(3) [Dihydrolipoyllysine-residue acetyltransferase] S-acetyldihydrolipoyllysine => Acetyl-CoA + Enzyme N6-(dihydrolipoyl)lysine. Reaction R02569. No gene is listed for this step.
- Alternative to steps 1-3: Pyruvate => Acetyl-CoA. Pyruvate + CoA + NAD+ <=> Acetyl-CoA + CO2 + NADH + H+ (R00209, EC 1.2.1.104). Catalysed by dihydrolipoyl dehydrogenase: lpdA (I6J59_18310). Alternatively: 2 Reduced ferredoxin + Acetyl-CoA + CO2 + 2 H+ <=> 2 Oxidized ferredoxin + Pyruvate + CoA (R01196, EC 1.2.7.1, 1.2.7.11). Catalysed by 2-oxoglutarate/2-oxoacid ferredoxin oxidoreductase subunit alpha: I6J59_06115, I6J59_06640; 2-oxoglutarate/2-oxoacid ferredoxin oxidoreductase subunit beta: I6J59_06120, I6J59_06635; pyruvate-ferredoxin/flavodoxin oxidoreductase: nifJ (I6J59_17360). Alternatively: Pyruvate + CoA + Oxidized flavodoxin <=> Acetyl-CoA + CO2 + Reduced flavodoxin (R10866, EC 1.2.8.1). Catalysed by pyruvate-ferredoxin/flavodoxin oxidoreductase: nifJ.
(4) Enzyme N6-(dihydrolipoyl)lysine => Enzyme N6-(lipoyl)lysine. Enzyme N6-(dihydrolipoyl)lysine + NAD+ <=> Enzyme N6-(lipoyl)lysine + NADH + H+ (R07618, EC 1.8.1.4). Catalysed by dihydrolipoyl dehydrogenase: lpdA.

Ornithine biosynthesis, glutamate => ornithine (module M00028, partly present):
(1) L-Glutamate => N-Acetyl-L-glutamate. Reaction R00259. No gene is listed for this step.
(2) N-Acetyl-L-glutamate => N-Acetyl-L-glutamate 5-phosphate. ATP + N-Acetyl-L-glutamate <=> ADP + N-Acetyl-L-glutamate 5-phosphate (R02649, EC 2.7.2.8). Catalysed by acetylglutamate kinase: argB (I6J59_04285).
(3) N-Acetyl-L-glutamate 5-phosphate => N-Acetyl-L-glutamate 5-semialdehyde. N-Acetyl-L-glutamate 5-semialdehyde + Orthophosphate + NADP+ <=> N-Acetyl-L-glutamate 5-phosphate + NADPH + H+ (R03443, EC 1.2.1.38). Catalysed by N-acetyl-gamma-glutamyl-phosphate reductase: I6J59_04275.
(4) N-Acetyl-L-glutamate 5-semialdehyde => N-Acetylornithine. N-Acetylornithine + 2-Oxoglutarate <=> N-Acetyl-L-glutamate 5-semialdehyde + L-Glutamate (R02283, EC 2.6.1.11). Catalysed by acetylornithine/N-succinyldiaminopimelate aminotransferase: I6J59_04280.
(5) N-Acetylornithine => L-Ornithine. N-Acetylornithine + H2O <=> Acetate + L-Ornithine (R00669, EC 3.5.1.16). Catalysed by acetylornithine deacetylase: I6J59_04290.

Further reactions:
- 3-Methyl-2-oxobutanoic acid <=> L-Valine. L-Valine + 2-Oxoglutarate <=> 3-Methyl-2-oxobutanoic acid + L-Glutamate (R01214, EC 2.6.1.42). Catalysed by branched-chain amino acid aminotransferase: I6J59_12190.
- (S)-3-Methyl-2-oxopentanoic acid <=> L-Isoleucine. L-Isoleucine + 2-Oxoglutarate <=> (S)-3-Methyl-2-oxopentanoic acid + L-Glutamate (R02199, EC 2.6.1.42). Catalysed by branched-chain amino acid aminotransferase: I6J59_12190.
- (R)-2-Methylmalate => 2-Methylmaleate. (R)-2-Methylmalate <=> 2-Methylmaleate + H2O (R03896, EC 4.2.1.35). Catalysed by 3-isopropylmalate/(R)-2-methylmalate dehydratase large subunit: I6J59_11670.
- 2-Methylmaleate => D-erythro-3-Methylmalate. 2-Methylmaleate + H2O <=> D-erythro-3-Methylmalate (R03898, EC 4.2.1.35). Catalysed by 3-isopropylmalate/(R)-2-methylmalate dehydratase large subunit: I6J59_11670.
- alpha-Isopropylmalate => 2-Isopropylmaleate. alpha-Isopropylmalate <=> 2-Isopropylmaleate + H2O (R03968, EC 4.2.1.33). Catalysed by 3-isopropylmalate/(R)-2-methylmalate dehydratase large subunit: I6J59_11670.
- 2-Isopropylmaleate => (2R,3S)-3-Isopropylmalate. (2R,3S)-3-Isopropylmalate <=> 2-Isopropylmaleate + H2O (R04001, EC 4.2.1.33). Catalysed by 3-isopropylmalate/(R)-2-methylmalate dehydratase large subunit: I6J59_11670.
- L-Aspartate => 4-Phospho-L-aspartate. ATP + L-Aspartate <=> ADP + 4-Phospho-L-aspartate (R00480, EC 2.7.2.4). Catalysed by aspartate kinase: I6J59_01570, I6J59_18025.
- 4-Phospho-L-aspartate => L-Aspartate 4-semialdehyde. L-Aspartate 4-semialdehyde + Orthophosphate + NADP+ <=> 4-Phospho-L-aspartate + NADPH + H+ (R02291, EC 1.2.1.11). Catalysed by aspartate-semialdehyde dehydrogenase: I6J59_04865.
- Links 2-Oxoglutarate + L-Phenylalanine and L-Glutamate + Phenylpyruvate. L-Phenylalanine + 2-Oxoglutarate <=> Phenylpyruvate + L-Glutamate (R00694, EC 2.6.1.1). Catalysed by aspartate aminotransferase: I6J59_02830, I6J59_06530.
- Links 2-Oxoglutarate + L-Tyrosine and L-Glutamate + 3-(4-Hydroxyphenyl)pyruvate. L-Tyrosine + 2-Oxoglutarate <=> 3-(4-Hydroxyphenyl)pyruvate + L-Glutamate (R00734, EC 2.6.1.1). Catalysed by aspartate aminotransferase: I6J59_02830, I6J59_06530.
- 2-Oxoglutarate => Succinyl-CoA. 2 Reduced ferredoxin + Succinyl-CoA + CO2 + 2 H+ <=> 2 Oxidized ferredoxin + 2-Oxoglutarate + CoA (R01197, EC 1.2.7.11, 1.2.7.3). Catalysed by 2-oxoglutarate/2-oxoacid ferredoxin oxidoreductase subunit alpha: I6J59_06115, I6J59_06640; 2-oxoglutarate/2-oxoacid ferredoxin oxidoreductase subunit beta: I6J59_06120, I6J59_06635; 2-oxoglutarate ferredoxin oxidoreductase subunit delta: I6J59_06645; 2-oxoglutarate ferredoxin oxidoreductase subunit gamma: I6J59_06630.
- 2-Oxoglutarate => Succinyl-CoA. 2-Oxoglutarate + CoA + NAD+ <=> Succinyl-CoA + CO2 + NADH + H+ (R08549, EC 1.2.1.105). Catalysed by dihydrolipoyl dehydrogenase: lpdA.
- 2-Oxoadipate => Glutaryl-CoA. 2-Oxoadipate + CoA + NAD+ <=> Glutaryl-CoA + CO2 + NADH + H+ (R01933, EC 1.2.1.-). Catalysed by dihydrolipoyl dehydrogenase: lpdA.
- 2-Oxoadipate <=> L-2-Aminoadipate. L-2-Aminoadipate + 2-Oxoglutarate <=> 2-Oxoadipate + L-Glutamate (R01939, EC 2.6.1.39). Catalysed by 2-aminoadipate transaminase: I6J59_02615.
- 3-Methyl-2-oxobutanoic acid => 2-Methylpropanoyl-CoA. 3-Methyl-2-oxobutanoic acid + CoA + NAD+ <=> 2-Methylpropanoyl-CoA + CO2 + NADH + H+ (R01210, EC 1.2.1.25). Catalysed by dihydrolipoyl dehydrogenase: lpdA.
- 2-Oxobutanoate <=> (S)-2-Aminobutanoate. (S)-2-Aminobutanoate + 2-Oxoglutarate <=> 2-Oxobutanoate + L-Glutamate (R10991, EC 2.6.1.42). Catalysed by branched-chain amino acid aminotransferase: I6J59_12190.
- (S)-3-Methyl-2-oxopentanoic acid => (S)-2-Methylbutanoyl-CoA. (S)-3-Methyl-2-oxopentanoic acid + CoA + NAD+ <=> (S)-2-Methylbutanoyl-CoA + CO2 + NADH + H+ (R03171, EC 1.2.1.25). Catalysed by dihydrolipoyl dehydrogenase: lpdA.
- Oxaloacetate <=> L-Aspartate. L-Aspartate + 2-Oxoglutarate <=> Oxaloacetate + L-Glutamate (R00355, EC 2.6.1.1). Catalysed by aspartate aminotransferase: I6J59_02830, I6J59_06530.
- alpha-Isopropylmalate => (2R,3S)-3-Isopropylmalate. (2R,3S)-3-Isopropylmalate <=> alpha-Isopropylmalate (R10170, EC 4.2.1.33). Catalysed by 3-isopropylmalate/(R)-2-methylmalate dehydratase large subunit: I6J59_11670.
- 4-Methyl-2-oxopentanoate <=> L-Leucine. L-Leucine + 2-Oxoglutarate <=> 4-Methyl-2-oxopentanoate + L-Glutamate (R01090, EC 2.6.1.42). Catalysed by branched-chain amino acid aminotransferase: I6J59_12190.
- 4-Methyl-2-oxopentanoate => 3-Methylbutanoyl-CoA. 4-Methyl-2-oxopentanoate + CoA + NAD+ <=> 3-Methylbutanoyl-CoA + CO2 + NADH + H+ (R01651, EC 1.2.1.25). Catalysed by dihydrolipoyl dehydrogenase: lpdA.
- L-Alanine <=> Pyruvate. L-Alanine + Glyoxylate <=> Pyruvate + Glycine (R00369, EC 2.6.1.-). Catalysed by 2-aminoadipate transaminase: I6J59_02615.
- 2-(2'-Methylthio)ethylmalic acid <=> 3-(2'-Methylthio)ethylmalic acid (R08620, EC 4.2.1.170). Catalysed by 3-isopropylmalate/(R)-2-methylmalate dehydratase large subunit: I6J59_11670.
- Links 2-Oxo-5-methylthiopentanoic acid and Homomethionine. 2-Oxo-5-methylthiopentanoic acid + L-Amino acid <=> Homomethionine + 2-Oxo acid (R08622, EC 2.6.1.-). Catalysed by branched-chain amino acid aminotransferase: I6J59_12190.
- 2-(3'-Methylthio)propylmalic acid <=> 3-(3'-Methylthio)propylmalic acid (R08624, EC 4.2.1.170). Catalysed by 3-isopropylmalate/(R)-2-methylmalate dehydratase large subunit: I6J59_11670.
- Links 2-Oxo-6-methylthiohexanoic acid and Dihomomethionine. 2-Oxo-6-methylthiohexanoic acid + L-Amino acid <=> Dihomomethionine + 2-Oxo acid (R08626, EC 2.6.1.-). Catalysed by branched-chain amino acid aminotransferase: I6J59_12190.
- 2-(4'-Methylthio)butylmalic acid <=> 3-(4'-Methylthio)butylmalic acid (R08628, EC 4.2.1.170). Catalysed by 3-isopropylmalate/(R)-2-methylmalate dehydratase large subunit: I6J59_11670.
- 2-(5'-Methylthio)pentylmalic acid <=> 3-(5'-Methylthio)pentylmalic acid (R08634, EC 4.2.1.170). Catalysed by 3-isopropylmalate/(R)-2-methylmalate dehydratase large subunit: I6J59_11670.
- 2-(6'-Methylthio)hexylmalic acid <=> 3-(6'-Methylthio)hexylmalic acid (R08641, EC 4.2.1.170). Catalysed by 3-isopropylmalate/(R)-2-methylmalate dehydratase large subunit: I6J59_11670.
- 2-(7'-Methylthio)heptylmalic acid <=> 3-(7'-Methylthio)heptylmalic acid (R08645, EC 4.2.1.170). Catalysed by 3-isopropylmalate/(R)-2-methylmalate dehydratase large subunit: I6J59_11670.

Modules complete in this genome:
- Pyruvate oxidation, pyruvate => acetyl-CoA (M00307)
